One subsystem of AGORA2 Comamonas aquatica CJG, a genome-scale metabolic model of Comamonas aquatica CJG, version 2.01: 3 reactions and 3 genes.

1. Nitrous-oxide:(acceptor) oxidoreductase (NO-forming), periplasmatic
   Menaquinol 8 [cytosol] + 2 Nitric oxide [periplasm] <-> Water [periplasm] + Menaquinone 8 [cytosol] + Nitrous oxide [periplasm]

2. Reduced azurin oxygen oxidoreductase
   Water + Nitric oxide + Oxidized azurin <-> 2 proton + Nitrite + Reduced azurin  (cytosol)
   Genes: MA05_RS03780
   MetaNetX MNXR59187

3. Ureidoglycolate hydrolase, EC 3.5.3.19
   Water + 2 proton + (-)-Ureidoglycolate -> Carbon dioxide + glyoxylate + 2 Ammonium  (cytosol)
   Genes: MA05_RS14365 or MA05_RS14335
   MetaNetX MNXR84388

Subsystem: Nitrogen metabolism